# Biosynthesis of amino acids - Mesorhizobium maamorense
KEGG pathway meor01230
Organism: Mesorhizobium maamorense (Prokaryotes > Bacteria > Alphaproteobacteria > Mesorhizobium)
Projected from a reference pathway through KEGG orthologs, so not all of it need apply to this organism.
Only part of this genome's gene assignments is listed here.
Class: Pathway map

[Lysine biosynthesis, succinyl-DAP pathway, aspartate => lysine (module M00016, complete in this genome)]
1) L-Aspartate => 4-Phospho-L-aspartate. ATP + L-Aspartate <=> ADP + 4-Phospho-L-aspartate (R00480, EC 2.7.2.4). Catalysed by aspartate kinase: ACIU1A_24195.
2) 4-Phospho-L-aspartate => L-Aspartate 4-semialdehyde. Reaction R02291.
3) L-Aspartate 4-semialdehyde => (2S,4S)-4-Hydroxy-2,3,4,5-tetrahydrodipicolinate. Reaction R10147.
4) (2S,4S)-4-Hydroxy-2,3,4,5-tetrahydrodipicolinate => 2,3,4,5-Tetrahydrodipicolinate. 2,3,4,5-Tetrahydrodipicolinate + NAD+ + H2O <=> (2S,4S)-4-Hydroxy-2,3,4,5-tetrahydrodipicolinate + NADH + H+ (R04198, EC 1.17.1.8). Catalysed by 4-hydroxy-tetrahydrodipicolinate reductase: dapB (ACIU1A_07650), dapB (ACIU1A_28410). Alternatively: 2,3,4,5-Tetrahydrodipicolinate + NADP+ + H2O <=> (2S,4S)-4-Hydroxy-2,3,4,5-tetrahydrodipicolinate + NADPH + H+ (R04199, EC 1.17.1.8). Catalysed by 4-hydroxy-tetrahydrodipicolinate reductase: dapB.
5) 2,3,4,5-Tetrahydrodipicolinate => N-Succinyl-2-L-amino-6-oxoheptanedioate. Succinyl-CoA + 2,3,4,5-Tetrahydrodipicolinate + H2O <=> CoA + N-Succinyl-2-L-amino-6-oxoheptanedioate (R04365, EC 2.3.1.117). Catalysed by 2,3,4,5-tetrahydropyridine-2,6-dicarboxylate N-succinyltransferase: dapD (ACIU1A_29050).
6) N-Succinyl-2-L-amino-6-oxoheptanedioate => N-Succinyl-LL-2,6-diaminoheptanedioate. Reaction R04475.
7) N-Succinyl-LL-2,6-diaminoheptanedioate => LL-2,6-Diaminoheptanedioate. Reaction R02734.
8) LL-2,6-Diaminoheptanedioate <=> meso-2,6-Diaminoheptanedioate (R02735, EC 5.1.1.7). Catalysed by diaminopimelate epimerase: dapF (ACIU1A_26585).
9) meso-2,6-Diaminoheptanedioate => L-Lysine. Reaction R00451.

[Isoleucine biosynthesis, threonine => 2-oxobutanoate => isoleucine (module M00570, complete in this genome)]
1) L-Threonine => 2-Oxobutanoate. Reaction R00996.
2) 2-Oxobutanoate => (S)-2-Aceto-2-hydroxybutanoate. Pyruvate + 2-Oxobutanoate <=> (S)-2-Aceto-2-hydroxybutanoate + CO2 (R08648, EC 2.2.1.6). Catalysed by acetolactate synthase I/III small subunit: ilvN (ACIU1A_14135).
3) (S)-2-Aceto-2-hydroxybutanoate <=> (R)-3-Hydroxy-3-methyl-2-oxopentanoate (R05069, EC 1.1.1.86). Catalysed by ketol-acid reductoisomerase: ilvC (ACIU1A_14050).
4) (R)-3-Hydroxy-3-methyl-2-oxopentanoate => (R)-2,3-Dihydroxy-3-methylpentanoate. (R)-2,3-Dihydroxy-3-methylpentanoate + NADP+ <=> (R)-3-Hydroxy-3-methyl-2-oxopentanoate + NADPH + H+ (R05068, EC 1.1.1.86). Catalysed by ketol-acid reductoisomerase: ilvC.
5) (R)-2,3-Dihydroxy-3-methylpentanoate => (S)-3-Methyl-2-oxopentanoic acid. Reaction R05070.
6) (S)-3-Methyl-2-oxopentanoic acid <=> L-Isoleucine. Reaction R02199.

[Arginine biosynthesis, ornithine => arginine (module M00844, complete in this genome)]
1) Carbamoyl phosphate + L-Ornithine => L-Citrulline. Carbamoyl phosphate + L-Ornithine <=> Orthophosphate + L-Citrulline (R01398, EC 2.1.3.3). Catalysed by ornithine carbamoyltransferase: argF (ACIU1A_32010).
2) L-Citrulline + L-Aspartate => N-(L-Arginino)succinate. ATP + L-Citrulline + L-Aspartate <=> AMP + Diphosphate + N-(L-Arginino)succinate (R01954, EC 6.3.4.5). Catalysed by argininosuccinate synthase: ACIU1A_27460.
3) N-(L-Arginino)succinate => L-Arginine + Fumarate. N-(L-Arginino)succinate <=> Fumarate + L-Arginine (R01086, EC 4.3.2.1). Catalysed by argininosuccinate lyase: argH (ACIU1A_24465).

[Cysteine biosynthesis, homocysteine + serine => cysteine (module M00338, complete in this genome)]
1) L-Serine + L-Homocysteine => L-Cystathionine. L-Serine + L-Homocysteine <=> L-Cystathionine + H2O (R01290, EC 4.2.1.22). Catalysed by cystathionine beta-synthase: ACIU1A_28035.
2) L-Cystathionine => L-Cysteine. L-Cystathionine + H2O <=> L-Cysteine + Ammonia + 2-Oxobutanoate (R01001, EC 4.4.1.1). Catalysed by cystathionine gamma-lyase: ACIU1A_28040.

[Arginine biosynthesis, glutamate => acetylcitrulline => arginine (module M00845, partly present)]
1) L-Glutamate => N-Acetyl-L-glutamate. Reaction R00259.
2) N-Acetyl-L-glutamate => N-Acetyl-L-glutamate 5-phosphate. ATP + N-Acetyl-L-glutamate <=> ADP + N-Acetyl-L-glutamate 5-phosphate (R02649, EC 2.7.2.8). Catalysed by acetylglutamate kinase: argB (ACIU1A_28985).
3) N-Acetyl-L-glutamate 5-phosphate => N-Acetyl-L-glutamate 5-semialdehyde. N-Acetyl-L-glutamate 5-semialdehyde + Orthophosphate + NADP+ <=> N-Acetyl-L-glutamate 5-phosphate + NADPH + H+ (R03443, EC 1.2.1.38). Catalysed by N-acetyl-gamma-glutamyl-phosphate reductase: argC (ACIU1A_08865).
4) N-Acetyl-L-glutamate 5-semialdehyde => N-Acetylornithine. Reaction R02283.
5) N-Acetylornithine + Carbamoyl phosphate => N-Acetyl-L-citrulline. Reaction R07245.
6) N-Acetyl-L-citrulline => L-Citrulline. N-Acetyl-L-citrulline + H2O <=> Acetate + L-Citrulline (R09107, EC 3.5.1.16). Catalysed by acetylornithine deacetylase: ACIU1A_04825.
7) L-Citrulline + L-Aspartate => N-(L-Arginino)succinate. Reaction R01954 (ACIU1A_27460), as in step 2 of module M00844.
8) N-(L-Arginino)succinate => L-Arginine + Fumarate. Reaction R01086 (argH), as in step 3 of module M00844.

[Proline biosynthesis, glutamate => proline (module M00015, partly present)]
1) L-Glutamate => L-Glutamyl 5-phosphate. ATP + L-Glutamate <=> ADP + L-Glutamyl 5-phosphate (R00239, EC 2.7.2.11). Catalysed by glutamate 5-kinase: proB (ACIU1A_26250).
2) L-Glutamyl 5-phosphate => L-Glutamate 5-semialdehyde. Reaction R03313.
3) L-Glutamate 5-semialdehyde => (S)-1-Pyrroline-5-carboxylate. L-Glutamate 5-semialdehyde <=> (S)-1-Pyrroline-5-carboxylate + H2O (R03314). Non-enzymatic.
4) (S)-1-Pyrroline-5-carboxylate => L-Proline. L-Proline + NADP+ <=> (S)-1-Pyrroline-5-carboxylate + NADPH + H+ (R01251, EC 1.5.1.2). Catalysed by pyrroline-5-carboxylate reductase: proC (ACIU1A_20295).

[Further reactions]
- Pyruvate => (S)-2-Acetolactate. (S)-2-Acetolactate + CO2 <=> 2 Pyruvate (R00226, EC 2.2.1.6). Catalysed by acetolactate synthase I/III small subunit: ilvN.
- (S)-2-Acetolactate <=> 3-Hydroxy-3-methyl-2-oxobutanoic acid (R05071, EC 1.1.1.86). Catalysed by ketol-acid reductoisomerase: ilvC.
- 3-Hydroxy-3-methyl-2-oxobutanoic acid => (R)-2,3-Dihydroxy-3-methylbutanoate. (R)-2,3-Dihydroxy-3-methylbutanoate + NADP+ <=> 3-Hydroxy-3-methyl-2-oxobutanoic acid + NADPH + H+ (R04440, EC 1.1.1.86). Catalysed by ketol-acid reductoisomerase: ilvC.
- L-Homocysteine => L-Methionine. 5-Methyltetrahydropteroyltri-L-glutamate + L-Homocysteine <=> Tetrahydropteroyltri-L-glutamate + L-Methionine (R04405, EC 2.1.1.14). Catalysed by 5-methyltetrahydropteroyltriglutamate--homocysteine methyltransferase: metE (ACIU1A_02090).
- Phosphoenolpyruvate + D-Erythrose 4-phosphate => 2-Dehydro-3-deoxy-D-arabino-heptonate 7-phosphate. Phosphoenolpyruvate + D-Erythrose 4-phosphate + H2O <=> 2-Dehydro-3-deoxy-D-arabino-heptonate 7-phosphate + Orthophosphate (R01826, EC 2.5.1.54). Catalysed by 3-deoxy-7-phosphoheptulonate synthase: ACIU1A_29620.
- 2-Dehydro-3-deoxy-D-arabino-heptonate 7-phosphate => 3-Dehydroquinate. 2-Dehydro-3-deoxy-D-arabino-heptonate 7-phosphate <=> 3-Dehydroquinate + Orthophosphate (R03083, EC 4.2.3.4). Catalysed by 3-dehydroquinate synthase: aroB (ACIU1A_24710).
- 3-Dehydroquinate => 3-Dehydroshikimate. 3-Dehydroquinate <=> 3-Dehydroshikimate + H2O (R03084, EC 4.2.1.10). Catalysed by 3-dehydroquinate dehydratase II: aroQ (ACIU1A_10175).
- Shikimate 3-phosphate => 5-O-(1-Carboxyvinyl)-3-phosphoshikimate. Phosphoenolpyruvate + Shikimate 3-phosphate <=> Orthophosphate + 5-O-(1-Carboxyvinyl)-3-phosphoshikimate (R03460, EC 2.5.1.19). Catalysed by 3-phosphoshikimate 1-carboxyvinyltransferase: aroA (ACIU1A_30480).
- Glycerone phosphate <=> D-Glyceraldehyde 3-phosphate. D-Glyceraldehyde 3-phosphate <=> Glycerone phosphate (R01015, EC 5.3.1.1). Catalysed by triosephosphate isomerase (TIM): tpiA (ACIU1A_11335).
- D-Glyceraldehyde 3-phosphate <=> 3-Phospho-D-glyceroyl phosphate. D-Glyceraldehyde 3-phosphate + Orthophosphate + NAD+ <=> 3-Phospho-D-glyceroyl phosphate + NADH + H+ (R01061, EC 1.2.1.12). Catalysed by glyceraldehyde 3-phosphate dehydrogenase (phosphorylating): gap (ACIU1A_25285).
- Phosphoenolpyruvate => Pyruvate. ATP + Pyruvate <=> ADP + Phosphoenolpyruvate (R00200, EC 2.7.1.40). Catalysed by pyruvate kinase: pyk (ACIU1A_25570).
- L-Methionine => S-Adenosyl-L-methionine. Orthophosphate + Diphosphate + S-Adenosyl-L-methionine <=> ATP + L-Methionine + H2O (R00177, EC 2.5.1.6). Catalysed by S-adenosylmethionine synthetase: metK (ACIU1A_02100), metK (ACIU1A_31620).
- Indoleglycerol phosphate => L-Tryptophan. L-Serine + Indoleglycerol phosphate <=> L-Tryptophan + D-Glyceraldehyde 3-phosphate + H2O (R02722, EC 4.2.1.20). Catalysed by tryptophan synthase alpha chain: trpA (ACIU1A_29855).
- N-Acetylornithine => L-Ornithine. N-Acetylornithine + H2O <=> Acetate + L-Ornithine (R00669, EC 3.5.1.16). Catalysed by acetylornithine deacetylase: ACIU1A_04825.
- L-Arginine => L-Ornithine + Urea. L-Arginine + H2O <=> L-Ornithine + Urea (R00551, EC 3.5.3.1). Catalysed by arginase: rocF (ACIU1A_16980).
- D-Erythrose 4-phosphate + D-Fructose 6-phosphate <=> Sedoheptulose 7-phosphate + D-Glyceraldehyde 3-phosphate. Sedoheptulose 7-phosphate + D-Glyceraldehyde 3-phosphate <=> D-Erythrose 4-phosphate + D-Fructose 6-phosphate (R08575, EC 2.2.1.2). Catalysed by transaldolase: fsa (ACIU1A_26380).
- D-Ribulose 5-phosphate <=> D-Ribose 5-phosphate. D-Ribose 5-phosphate <=> D-Ribulose 5-phosphate (R01056, EC 5.3.1.6). Catalysed by ribose 5-phosphate isomerase A: rpiA (ACIU1A_11125).
- O-Phospho-L-homoserine => L-Threonine. O-Phospho-L-homoserine + H2O <=> L-Threonine + Orthophosphate (R01466, EC 4.2.3.1). Catalysed by threonine synthase: thrC (ACIU1A_06100).
- (R)-2-Methylmalate => 2-Methylmaleate. (R)-2-Methylmalate <=> 2-Methylmaleate + H2O (R03896, EC 4.2.1.35). Catalysed by 3-isopropylmalate/(R)-2-methylmalate dehydratase small subunit: leuD (ACIU1A_27835).
- 2-Methylmaleate => D-erythro-3-Methylmalate. 2-Methylmaleate + H2O <=> D-erythro-3-Methylmalate (R03898, EC 4.2.1.35). Catalysed by 3-isopropylmalate/(R)-2-methylmalate dehydratase small subunit: leuD.
- D-erythro-3-Methylmalate => 2-Oxobutanoate. 2-Oxobutanoate + CO2 + NADH + H+ <=> D-erythro-3-Methylmalate + NAD+ (R00994, EC 1.1.1.85). Catalysed by 3-isopropylmalate dehydrogenase: leuB (ACIU1A_27540).
- O-Phospho-L-serine => L-Serine. O-Phospho-L-serine + H2O <=> L-Serine + Orthophosphate (R00582, EC 3.1.3.3). Catalysed by phosphoserine phosphatase: serB (ACIU1A_14195).
- Phenylpyruvate => L-Phenylalanine. L-Phenylalanine + 2-Oxoglutarate <=> Phenylpyruvate + L-Glutamate (R00694, EC 2.6.1.1). Catalysed by aspartate aminotransferase: ACIU1A_20930.
- 3-(4-Hydroxyphenyl)pyruvate => L-Tyrosine. L-Tyrosine + 2-Oxoglutarate <=> 3-(4-Hydroxyphenyl)pyruvate + L-Glutamate (R00734, EC 2.6.1.1). Catalysed by aspartate aminotransferase: ACIU1A_20930.
- L-Serine => O-Acetyl-L-serine. L-Serine + Acetyl-CoA <=> O-Acetyl-L-serine + CoA (R00586, EC 2.3.1.30). Catalysed by serine O-acetyltransferase: cysE (ACIU1A_10070).
- 5-Phospho-alpha-D-ribose 1-diphosphate => 1-(5-Phospho-D-ribosyl)-ATP. 1-(5-Phospho-D-ribosyl)-ATP + Diphosphate <=> ATP + 5-Phospho-alpha-D-ribose 1-diphosphate (R01071, EC 2.4.2.17). Catalysed by ATP phosphoribosyltransferase: hisG (ACIU1A_19245); ATP phosphoribosyltransferase regulatory subunit: ACIU1A_19250.
- Phosphoribosyl-AMP => 5-(5-Phospho-D-ribosylaminoformimino)-1-(5-phosphoribosyl)-imidazole-4-carboxamide. Phosphoribosyl-AMP + H2O <=> 5-(5-Phospho-D-ribosylaminoformimino)-1-(5-phosphoribosyl)-imidazole-4-carboxamide (R04037, EC 3.5.4.19). Catalysed by phosphoribosyl-AMP cyclohydrolase: hisI (ACIU1A_12530).
- L-Histidinol phosphate => L-Histidinol. L-Histidinol phosphate + H2O <=> L-Histidinol + Orthophosphate (R03013, EC 3.1.3.15). Catalysed by histidinol-phosphatase: hisN (ACIU1A_22925).
- L-Aspartate 4-semialdehyde => L-2,4-Diaminobutanoate. L-Glutamate + L-Aspartate 4-semialdehyde <=> 2-Oxoglutarate + L-2,4-Diaminobutanoate (R06977, EC 2.6.1.76). Catalysed by diaminobutyrate-2-oxoglutarate transaminase: ectB (ACIU1A_01910).
- 3-Methyl-2-oxobutanoic acid => alpha-Isopropylmalate. alpha-Isopropylmalate + CoA <=> Acetyl-CoA + 3-Methyl-2-oxobutanoic acid + H2O (R01213, EC 2.3.3.13). Catalysed by 2-isopropylmalate synthase: cimA (ACIU1A_07205), leuA (ACIU1A_21760).
- alpha-Isopropylmalate => (2R,3S)-3-Isopropylmalate. (2R,3S)-3-Isopropylmalate <=> alpha-Isopropylmalate (R10170, EC 4.2.1.33). Catalysed by 3-isopropylmalate/(R)-2-methylmalate dehydratase small subunit: leuD.
- (2R,3S)-3-Isopropylmalate => 4-Methyl-2-oxopentanoate. (2R,3S)-3-Isopropylmalate + NAD+ <=> 4-Methyl-2-oxopentanoate + CO2 + NADH + H+ (R10052, EC 1.1.1.85). Catalysed by 3-isopropylmalate dehydrogenase: leuB.
- L-Aspartate <=> Oxaloacetate. L-Aspartate + 2-Oxoglutarate <=> Oxaloacetate + L-Glutamate (R00355, EC 2.6.1.1). Catalysed by aspartate aminotransferase: ACIU1A_20930.
- L-Glutamate => L-Glutamine. ATP + L-Glutamate + Ammonia <=> ADP + Orthophosphate + L-Glutamine (R00253, EC 6.3.1.2). Catalysed by glutamine synthetase: ACIU1A_05100, ACIU1A_23015.
- L-Glutamine => L-Glutamate. 2 L-Glutamate + NADP+ <=> L-Glutamine + 2-Oxoglutarate + NADPH + H+ (R00114, EC 1.4.1.13). Catalysed by glutamate synthase (NADPH) large chain: gltB (ACIU1A_22900).
- Glycine <=> L-Serine. 5,10-Methylenetetrahydrofolate + Glycine + H2O <=> Tetrahydrofolate + L-Serine (R00945, EC 2.1.2.1). Catalysed by glycine hydroxymethyltransferase: glyA (ACIU1A_02105).
- (S)-1-Pyrroline-5-carboxylate => L-Proline. L-Proline + NAD+ <=> (S)-1-Pyrroline-5-carboxylate + NADH + H+ (R01248, EC 1.5.1.2). Catalysed by pyrroline-5-carboxylate reductase: proC.
- L-Histidinol => L-Histidine. L-Histidinol + 2 NAD+ + H2O <=> L-Histidine + 2 NADH + 2 H+ (R01158, EC 1.1.1.23). Catalysed by histidinol dehydrogenase: hisD (ACIU1A_20375).

[Modules complete in this genome]
- Tryptophan biosynthesis, chorismate => tryptophan (M00023)
- Histidine biosynthesis, PRPP => histidine (M00026)
- Cysteine biosynthesis, homocysteine + serine => cysteine (M00338)
- Lysine biosynthesis, succinyl-DAP pathway, aspartate => lysine (M00016)
- Isoleucine biosynthesis, threonine => 2-oxobutanoate => isoleucine (M00570)
- Arginine biosynthesis, ornithine => arginine (M00844)
